One subsystem of halo_keggmodel_50 (Halo-GEM), a genome-scale metabolic model of an organism that the file does not name: 13 reactions and 1 gene.

1. 3,4-dihydroxy-L-phenylalanine:oxygen 4,5-oxidoreductase (decyclizing), EC 1.13.11.-
   Oxygen + 3,4-Dihydroxy-L-phenylalanine -> 4,5-seco-Dopa  (system)
   Genes: TD01GL000217
   Note: Included by getKEGGModelFromOrganism (using HMMs)

2. R08837
   4,5-seco-Dopa -> H2O + Betalamic acid  (system)
   Note: Included by getKEGGModelFromOrganism (using HMMs). Spontaneous reaction

3. R08818
   Betalamic acid + cyclo-Dopa-glucuronylglucoside -> H2O + Amaranthin  (system)
   Note: Included by getKEGGModelFromOrganism (using HMMs). Spontaneous reaction

4. R08820
   Betalamic acid + cyclo-Dopa 5-O-glucoside -> H2O + Betanin  (system)
   Note: Included by getKEGGModelFromOrganism (using HMMs). Spontaneous reaction

5. R08821
   2-Carboxy-2,3-dihydro-5,6-dihydroxyindole + Betalamic acid -> H2O + Betanidin  (system)
   Note: Included by getKEGGModelFromOrganism (using HMMs). Spontaneous reaction

6. R08829
   Dopaxanthin quinone <-> Betanidin  (system)
   Note: Included by getKEGGModelFromOrganism (using HMMs). Spontaneous reaction

7. R08825
   L-Tyrosine + Betalamic acid <-> H2O + Portulacaxanthin II  (system)
   Note: Included by getKEGGModelFromOrganism (using HMMs). Spontaneous reaction

8. R08827
   3,4-Dihydroxy-L-phenylalanine + Betalamic acid -> H2O + Dopaxanthin  (system)
   Note: Included by getKEGGModelFromOrganism (using HMMs). Spontaneous reaction

9. R08831
   3-Methoxytyramine + Betalamic acid -> H2O + 3-Methoxytyramine-betaxanthin  (system)
   Note: Included by getKEGGModelFromOrganism (using HMMs). Spontaneous reaction

10. R08834
   Betalamic acid + 2-Descarboxy-cyclo-dopa -> H2O + 2-Descarboxy-betanidin  (system)
   Note: Included by getKEGGModelFromOrganism (using HMMs). Spontaneous reaction

11. R08835
   Dopamine + Betalamic acid <-> H2O + Miraxanthin-V  (system)
   Note: Included by getKEGGModelFromOrganism (using HMMs). Spontaneous reaction

12. rxn11972
   Dopaquinone <-> 2-Carboxy-2,3-dihydro-5,6-dihydroxyindole  (system)
   Note: Included by getKEGGModelFromOrganism (using HMMs). Spontaneous reaction

13. R08833
   Dopamine quinone -> 2-Descarboxy-cyclo-dopa  (system)
   Note: Included by getKEGGModelFromOrganism (using HMMs). Spontaneous reaction

Subsystem: Betalain biosynthesis